Cardiolipin Biosynthesis CL(a-13:0/i-14:0/a-25:0/i-16:0)[rac] (PW523978)

Organism: Mus musculus
Category: Metabolic
Propagated by homology from PW398119

Description:
Cardiolipin (CL) is an important component of the inner mitochondrial membrane where it constitutes about 20% of the total lipid composition. It is essential for the optimal function of numerous enzymes that are involved in mitochondrial energy metabolism (Wikipedia). Cardiolipin biosynthesis occurs mainly in the mitochondria, but there also exists an alternative synthesis route for CDP-diacylglycerol that takes place in the endoplasmic reticulum. This second route may supplement this pathway. All membrane-localized enzymes are coloured dark green in the image. First, dihydroxyacetone phosphate (or glycerone phosphate) from glycolysis is used by the cytosolic enzyme glycerol-3-phosphate dehydrogenase [NAD(+)] to synthesize sn-glycerol 3-phosphate. Second, the mitochondrial outer membrane enzyme glycerol-3-phosphate acyltransferase esterifies an acyl-group to the sn-1 position of sn-glycerol 3-phosphate to form 1-acyl-sn-glycerol 3-phosphate (lysophosphatidic acid or LPA). Third, the enzyme 1-acyl-sn-glycerol-3-phosphate acyltransferase converts LPA into phosphatidic acid (PA or 1,2-diacyl-sn-glycerol 3-phosphate) by esterifying an acyl-group to the sn-2 position of the glycerol backbone. PA is then transferred to the inner mitochondrial membrane to continue cardiolipin synthesis. Fourth, magnesium-dependent phosphatidate cytidylyltransferase catalyzes the conversion of PA into CDP-diacylglycerol. Fifth, CDP-diacylglycerol--glycerol-3-phosphate 3-phosphatidyltransferase synthesizes phosphatidylglycerophosphate (PGP). Sixth, phosphatidylglycerophosphatase and protein-tyrosine phosphatase dephosphorylates PGP to form phosphatidylglycerol (PG). Last, cardiolipin synthase catalyzes the synthesis of cardiolipin by transferring a phosphatidyl group from a second CDP-diacylglycerol to PG. It requires a divalent metal cation cofactor.

Proteins:
Glycerol-3-phosphate dehydrogenase [NAD(+)], cytoplasmic (Gpd1, P13707); Glycerol-3-phosphate dehydrogenase [NAD(+)], cytoplasmic (Gpd1, Q5DTS5); 1-Acyl-sn-glycerol-3-phosphate acyltransferase epsilon (Agpat5, Q9D1E8); 1-acyl-sn-glycerol-3-phosphate acyltransferase epsilon (Agpat5, Q8CGN6); Phosphatidate cytidylyltransferase 2 (Cds2, Q99L43); Phosphatidate cytidylyltransferase 2 (Cds2, Q6NSU1); CDP-diacylglycerol--glycerol-3-phosphate 3-phosphatidyltransferase, mitochondrial (Pgs1, Q8BHF7); CDP-diacylglycerol--glycerol-3-phosphate 3-phosphatidyltransferase, mitochondrial (Pgs1, Q8R4R7); Phosphatidylglycerophosphatase and protein-tyrosine phosphatase 1 (Ptpmt1, Q66GT5); Phosphatidylglycerophosphatase and protein-tyrosine phosphatase 1 (Ptpmt1, Q9D622); Glycerol-3-phosphate acyltransferase; Cardiolipin synthase

Genes in the diagram:
Gpam, Crls1

Metabolites:
Anteisotridecanoyl-CoA; CDP-DG(a-13:0/i-14:0); CDP-DG(a-25:0/i-16:0); Coenzyme A; Cytidine monophosphate; Cytidine triphosphate; Dihydroxyacetone phosphate; Glycerol 3-phosphate; Hydrogen Ion; Isotetradecanoyl-CoA; LysoPA(a-13:0/0:0); NAD; NADH; PA(a-13:0/i-14:0); PG(16:0/16:0); PGP(a-13:0/i-14:0); Phosphate; Pyrophosphate; Water

Reactions among these elements:
1. Dihydroxyacetone phosphate + NADH => Glycerol 3-phosphate + NAD; catalysed by Glycerol-3-phosphate dehydrogenase [NAD(+)], cytoplasmic (Gpd1)
2. Anteisotridecanoyl-CoA + Glycerol 3-phosphate => Coenzyme A + LysoPA(a-13:0/0:0); catalysed by Glycerol-3-phosphate acyltransferase
3. LysoPA(a-13:0/0:0) + Isotetradecanoyl-CoA => PA(a-13:0/i-14:0) + Coenzyme A; catalysed by 1-Acyl-sn-glycerol-3-phosphate acyltransferase epsilon
4. Cytidine triphosphate + PA(a-13:0/i-14:0) => Pyrophosphate + CDP-DG(a-13:0/i-14:0); catalysed by Phosphatidate cytidylyltransferase 2
5. CDP-DG(a-13:0/i-14:0) + Glycerol 3-phosphate => PGP(a-13:0/i-14:0) + Cytidine monophosphate; catalysed by CDP-diacylglycerol--glycerol-3-phosphate 3-phosphatidyltransferase, mitochondrial